A KEGG organism pathway
Organism: Yersinia pestis PBM19 (Prokaryotes > Bacteria > Enterobacteria > Yersinia)
The steps and any description are KEGG's general ones. This genome's genes are matched to them by orthology.

Reaction sequence 1:
1. L-Aspartate => 4-Phospho-L-aspartate. ATP + L-Aspartate <=> ADP + 4-Phospho-L-aspartate (R00480, EC 2.7.2.4). Catalysed by aspartate kinase: CH59_1631; bifunctional aspartokinase / homoserine dehydrogenase 1: CH59_1401; bifunctional aspartokinase / homoserine dehydrogenase 2: CH59_2208.
2. 4-Phospho-L-aspartate => L-Aspartate 4-semialdehyde. L-Aspartate 4-semialdehyde + Orthophosphate + NADP+ <=> 4-Phospho-L-aspartate + NADPH + H+ (R02291, EC 1.2.1.11). Catalysed by aspartate-semialdehyde dehydrogenase: asd (CH59_1896).
3. L-Aspartate 4-semialdehyde <=> L-Homoserine. L-Homoserine + NAD+ <=> L-Aspartate 4-semialdehyde + NADH + H+ (R01773, EC 1.1.1.3). Catalysed by bifunctional aspartokinase / homoserine dehydrogenase 1: CH59_1401; bifunctional aspartokinase / homoserine dehydrogenase 2: CH59_2208. Alternatively: L-Homoserine + NADP+ <=> L-Aspartate 4-semialdehyde + NADPH + H+ (R01775, EC 1.1.1.3). Catalysed by bifunctional aspartokinase / homoserine dehydrogenase 1: CH59_1401; bifunctional aspartokinase / homoserine dehydrogenase 2: CH59_2208.
4. L-Homoserine => O-Phospho-L-homoserine. ATP + L-Homoserine <=> ADP + O-Phospho-L-homoserine (R01771, EC 2.7.1.39). Catalysed by homoserine kinase: thrB (CH59_1400).
5. O-Phospho-L-homoserine => L-Threonine. O-Phospho-L-homoserine + H2O <=> L-Threonine + Orthophosphate (R01466, EC 4.2.3.1). Catalysed by threonine synthase: thrC (CH59_1399).

Reaction sequence 2:
1. 3-Phospho-D-glycerate <=> 3-Phosphonooxypyruvate. 3-Phospho-D-glycerate + NAD+ <=> 3-Phosphonooxypyruvate + NADH + H+ (R01513, EC 1.1.1.95). Catalysed by D-3-phosphoglycerate dehydrogenase / 2-oxoglutarate reductase: CH59_555, serA (CH59_950).
2. 3-Phosphonooxypyruvate <=> O-Phospho-L-serine. O-Phospho-L-serine + 2-Oxoglutarate <=> 3-Phosphonooxypyruvate + L-Glutamate (R04173, EC 2.6.1.52). Catalysed by phosphoserine aminotransferase: serC (CH59_452).
3. O-Phospho-L-serine => L-Serine. O-Phospho-L-serine + H2O <=> L-Serine + Orthophosphate (R00582, EC 3.1.3.3). Catalysed by phosphoserine phosphatase: serB (CH59_1420).

Reaction sequence 3:
1. Choline => Betaine aldehyde. Choline + Acceptor <=> Betaine aldehyde + Reduced acceptor (R01025, EC 1.1.99.1). Catalysed by choline dehydrogenase: betA (CH59_679).
2. Betaine aldehyde => Betaine. Betaine aldehyde + NAD+ + H2O <=> Betaine + NADH + 2 H+ (R02565, EC 1.2.1.8). Catalysed by betaine-aldehyde dehydrogenase: betB (CH59_678). Alternatively: Betaine aldehyde + NADP+ + H2O <=> Betaine + NADPH + 2 H+ (R02566, EC 1.2.1.8). Catalysed by betaine-aldehyde dehydrogenase: betB.

Reaction sequence 4:
1. Glycine + Lipoylprotein <=> [Protein]-S8-aminomethyldihydrolipoyllysine + CO2 (R03425, EC 1.4.4.2). Catalysed by glycine cleavage system P protein (glycine dehydrogenase): gcvP (CH59_959).
2. [Protein]-S8-aminomethyldihydrolipoyllysine + Tetrahydrofolate <=> Dihydrolipoylprotein + 5,10-Methylenetetrahydrofolate + Ammonia (R04125, EC 2.1.2.10). Catalysed by glycine cleavage system T protein (aminomethyltransferase): gcvT (CH59_957).
3. Dihydrolipoylprotein => Lipoylprotein. Dihydrolipoylprotein + NAD+ <=> Lipoylprotein + NADH + H+ (R03815, EC 1.8.1.4). Catalysed by dihydrolipoyl dehydrogenase: CH59_1864, lpdA (CH59_2631).
4. From the substrate of step 2: Glycine + Tetrahydrofolate => Ammonia + 5,10-Methylenetetrahydrofolate. Glycine + Tetrahydrofolate + NAD+ <=> 5,10-Methylenetetrahydrofolate + Ammonia + CO2 + NADH + H+ (R01221, EC 1.4.1.27). Catalysed by glycine cleavage system P protein (glycine dehydrogenase): gcvP; dihydrolipoyl dehydrogenase: CH59_1864, lpdA; glycine cleavage system T protein (aminomethyltransferase): gcvT; glycine cleavage system H protein: gcvH (CH59_958).

Further reactions:
Glycine <=> L-Serine. 5,10-Methylenetetrahydrofolate + Glycine + H2O <=> Tetrahydrofolate + L-Serine (R00945, EC 2.1.2.1). Catalysed by glycine hydroxymethyltransferase: CH59_3166.
L-Serine => Pyruvate. L-Serine <=> Pyruvate + Ammonia (R00220, EC 4.3.1.17, 4.3.1.19). Catalysed by L-serine dehydratase: CH59_3396; threonine dehydratase: CH59_2045, ilvA (CH59_1838).
L-2,4-Diaminobutanoate => 1,3-Diaminopropane. L-2,4-Diaminobutanoate <=> 1,3-Diaminopropane + CO2 (R07650, EC 4.1.1.86). Catalysed by L-2,4-diaminobutyrate decarboxylase: CH59_309.
L-Threonine <=> Glycine. L-Threonine <=> Glycine + Acetaldehyde (R00751, EC 4.1.2.48). Catalysed by threonine aldolase: ltaE (CH59_485).
Glycine <=> L-2-Amino-3-oxobutanoic acid. Acetyl-CoA + Glycine <=> CoA + L-2-Amino-3-oxobutanoic acid (R00371, EC 2.3.1.29). Catalysed by glycine C-acetyltransferase: kbl (CH59_2153).
Glycine <=> L-Allothreonine. L-Allothreonine <=> Glycine + Acetaldehyde (R06171, EC 4.1.2.48). Catalysed by threonine aldolase: ltaE.
L-Threonine => 2-Oxobutanoate. L-Threonine <=> 2-Oxobutanoate + Ammonia (R00996, EC 4.3.1.19). Catalysed by threonine dehydratase: CH59_2045, ilvA.
L-Threonine => L-2-Amino-3-oxobutanoic acid. L-Threonine + NAD+ <=> L-2-Amino-3-oxobutanoic acid + NADH + H+ (R01465, EC 1.1.1.103). Catalysed by threonine 3-dehydrogenase: tdh (CH59_2154).
L-Serine <=> D-Serine (R00589, EC 5.1.1.10). Catalysed by amino-acid racemase: CH59_3645; amino-acid racemase: alr (CH59_151).
L-Serine => Phosphatidylserine. CDP-diacylglycerol + L-Serine <=> CMP + Phosphatidylserine (R01800, EC 2.7.8.8). Catalysed by CDP-diacylglycerol---serine O-phosphatidyltransferase: pssA (CH59_2790).
L-Serine => L-Tryptophan. L-Serine + Indoleglycerol phosphate <=> L-Tryptophan + D-Glyceraldehyde 3-phosphate + H2O (R02722, EC 4.2.1.20). Catalysed by tryptophan synthase alpha chain: trpA (CH59_3916); tryptophan synthase beta chain: trpB (CH59_3915).
D-Glycerate <=> Hydroxypyruvate. D-Glycerate + NAD+ <=> Hydroxypyruvate + NADH + H+ (R01388, EC 1.1.1.81). Catalysed by glyoxylate/hydroxypyruvate/2-ketogluconate reductase: CH59_2035.
D-Glycerate <=> Hydroxypyruvate. D-Glycerate + NADP+ <=> Hydroxypyruvate + NADPH + H+ (R01392, EC 1.1.1.79, 1.1.1.81). Catalysed by glyoxylate/hydroxypyruvate/2-ketogluconate reductase: CH59_2035.
D-Glycerate => 2-Phospho-D-glycerate. D-Glycerate + ATP <=> 2-Phospho-D-glycerate + ADP (R08572, EC 2.7.1.165). Catalysed by glycerate 2-kinase: CH59_1928.
2-Phospho-D-glycerate <=> 3-Phospho-D-glycerate (R01518, EC 5.4.2.11, 5.4.2.12). Catalysed by 2,3-bisphosphoglycerate-dependent phosphoglycerate mutase: gpmA (CH59_713); 2,3-bisphosphoglycerate-independent phosphoglycerate mutase: gpmI (CH59_2158); 2,3-bisphosphoglycerate-dependent phosphoglycerate mutase: CH59_1406.

The pathway described above: Glycine, serine and threonine metabolism - Yersinia pestis PBM19
KEGG pathway ypw00260
Class: Metabolism > Amino acid metabolism

Modules complete in this genome:
Serine biosynthesis, glycerate-3P => serine (M00020)
Threonine biosynthesis, aspartate => homoserine => threonine (M00018)
Betaine biosynthesis, choline => betaine (M00555)
Glycine cleavage system (M00621)
